L_lactis_310 (DriesClose/Validation-PaRMMoSaHN): pyridoxal 5'-phosphate biosynthesis I
Organism: an organism or community that the file does not name
4 reactions and 5 genes.

- H2O + NAD + D-Erythrose4-phosphate ⇌ 2 H+ + NADH + 4-Phosphoerythronate in the cytosol. D-erythrose 4-phosphate:NAD+ oxidoreductase (EC 1.2.1.72), encoded by MAHDIM_03160 or MAHDIM_12715. KEGG R01825; MetaNetX MNXR97842.
- 2-Oxoglutarate + phosphoserine ⇌ L-Glutamate + 3-Phosphonooxypyruvate in the cytosol. 3-Phosphoserine:2-oxoglutarate aminotransferase (EC 2.6.1.52), encoded by MAHDIM_03515. KEGG R04173; MetaNetX MNXR103225.
- 2-Oxoglutarate + 4-(Phosphonooxy)-threonine ⇌ L-Glutamate + 2-Oxo-3-hydroxy-4-phosphobutanoate in the cytosol. O-Phospho-4-hydroxy-L-threonine:2-oxoglutarate aminotransferase (EC 2.6.1.52), encoded by MAHDIM_03515. KEGG R05085; MetaNetX MNXR102169.
- H+ + Pyruvate + Glyceraldehyde3-phosphate → CO2 + 1-deoxy-D-xylulose5-phosphate in the cytosol. 1-Deoxy-D-xylulose-5-phosphate pyruvate-lyase (carboxylating) (EC 2.2.1.7, 4.1.3.37), encoded by MAHDIM_08040 or MAHDIM_09425. KEGG R05636; MetaNetX MNXR97831.